One subsystem of AGORA2 Cutibacterium acnes HL046PA2, a genome-scale metabolic model of Cutibacterium acnes HL046PA2, version 2.01: 6 reactions and 8 genes.

reaction | equation | compartment | EC | gene rule | PMID
Aminobutyraldehyde Dehydrogenase | 4-Aminobutanal + H2O + NAD+ -> 4-Aminobutanoate + 2 H+ + NADH | cytosol | 1.2.1.-, 1.2.1.19, 1.2.1.3 | WP_002516030.1 or (WP_011183651.1 or HMPREF9593_RS01105) | -
4-Aminobutyraldehyde:nad[c]+ oxidoreductase | 4-Aminobutanal + H2O + NADP+ <-> 4-Aminobutanoate + 2 H+ + NADPH | cytosol | 1.2.1.3 | WP_002516030.1 | -
beta-Alanyl-CoA cmmonia-lyase | beta-Alanyl-CoA <-> H+ + Ammonium + acryloyl-CoA(4-) | cytosol | - | WP_002519413.1 or HMPREF9593_RS09540 | -
Beta-Aminopropion Aldehyde:NAD+ Oxidoreductase | beta-Aminopropion aldehyde + H2O + NAD+ -> beta-alanine + 2 H+ + NADH | cytosol | - | WP_002516030.1 | -
N-(D-1-carboxyethyl)-beta-alanine:NAD+ oxidoreductase(beta-alanine-forming) | beta-Alanopine + H2O + NAD+ <-> beta-alanine + H+ + NADH + Pyruvate | cytosol | - | HMPREF9593_RS09215 | -
N-Acetyl-beta-alanine amidohydrolase | H2O + N-Acetyl-beta-alanine <-> Acetate + beta-alanine | cytosol | - | HMPREF9593_RS00355 or WP_002516723.1 | -

Subsystem: Beta-alanine metabolism